AGORA2 Escherichia coli 88 0221: Transport, periplasmatic (part 4 of 6)
Organism: Escherichia coli 88 0221
1137 reactions.

568. Glycine betaine transport via ABC system, periplasmatic (GLYBabcpp)
   ATP [cytosol] + glycine betaine [periplasm] + Water [cytosol] => ADP [cytosol] + glycine betaine [cytosol] + proton [cytosol] + hydrogenphosphate [cytosol]

569. Glycine betaine transport via proton symport, reversible, periplasmatic (GLYBt2rpp)
   glycine betaine [periplasm] + proton [periplasm] <=> glycine betaine [cytosol] + proton [cytosol]

570. Glycerol 3-phosphate diffusion extracellular to periplasm (GLYC3Ptex)
   Glycerol 3-phosphate [extracellular space] <=> Glycerol 3-phosphate [periplasm]

571. sn-Glycerol 3-phosphate transport via ABC system, periplasmatic (GLYC3Pabcpp), EC 3.6.3.20
   ATP [cytosol] + Glycerol 3-phosphate [periplasm] + Water [cytosol] => ADP [cytosol] + Glycerol 3-phosphate [cytosol] + proton [cytosol] + hydrogenphosphate [cytosol]

572. glycerol-3-phosphate transport in via proton symport irreversible, periplasmatic (GLYC3Ptipp)
   Glycerol 3-phosphate [periplasm] + proton [periplasm] => Glycerol 3-phosphate [cytosol] + proton [cytosol]

573. Gly-Cys diffusion extracellular to periplasm (GLYCYStex)
   Gly-Cys [extracellular space] <=> Gly-Cys [periplasm]

574. Gly-Cys ABC transporter, periplasmatic (GLYCYSabcpp)
   ATP [cytosol] + Gly-Cys [periplasm] + Water [cytosol] => ADP [cytosol] + Gly-Cys [cytosol] + proton [cytosol] + hydrogenphosphate [cytosol]

575. Glycerol diffusion extracellular to periplasm (GLYCtex)
   Glycerol [extracellular space] <=> Glycerol [periplasm]

576. Glycerol Transport via Channel, periplasmatic (GLYCtpp)
   Glycerol [cytosol] <=> Glycerol [periplasm]

577. Glycyl-L-glutamine diffusion extracellular to periplasm (GLYGLNtex)
   Glycyl-L-glutamine [extracellular space] <=> Glycyl-L-glutamine [periplasm]

578. Glycyl-L-glutamine transport via ABC system, periplasmatic (GLYGLNabcpp)
   ATP [cytosol] + Glycyl-L-glutamine [periplasm] + Water [cytosol] => ADP [cytosol] + Glycyl-L-glutamine [cytosol] + proton [cytosol] + hydrogenphosphate [cytosol]

579. Glycyl-L-glutamate diffusion extracellular to periplasm (GLYGLUtex)
   Glycyl-L-glutamate [extracellular space] <=> Glycyl-L-glutamate [periplasm]

580. Glycyl-L-glutamate transport via ABC system, periplasmatic (GLYGLUabcpp)
   ATP [cytosol] + Glycyl-L-glutamate [periplasm] + Water [cytosol] => ADP [cytosol] + Glycyl-L-glutamate [cytosol] + proton [cytosol] + hydrogenphosphate [cytosol]

581. Glycylleucine diffusion extracellular to periplasm (GLYLEUtex)
   Glycylleucine [extracellular space] <=> Glycylleucine [periplasm]

582. Transport of Glycylleucine by the Apical Pept1 Amino Acid Transporters, periplasmatic (GLYLEUPEPT1tcpp)
   Glycylleucine [periplasm] + proton [periplasm] => Glycylleucine [cytosol] + proton [cytosol]

583. Glycyl-L-methionine diffusion extracellular to periplasm (GLYMETtex)
   Glycyl-L-methionine [extracellular space] <=> Glycyl-L-methionine [periplasm]

584. Glycyl-L-methionine transport via ABC system, periplasmatic (GLYMETabcpp)
   ATP [cytosol] + Glycyl-L-methionine [periplasm] + Water [cytosol] => ADP [cytosol] + Glycyl-L-methionine [cytosol] + proton [cytosol] + hydrogenphosphate [cytosol]

585. Glycylphenylalanine diffusion extracellular to periplasm (GLYPHEtex)
   Glycylphenylalanine [extracellular space] <=> Glycylphenylalanine [periplasm]

586. Glycyl-L-phenylalanine transport via ABC system, periplasmatic (GLYPHEabcpp)
   ATP [cytosol] + Glycylphenylalanine [periplasm] + Water [cytosol] => ADP [cytosol] + Glycylphenylalanine [cytosol] + proton [cytosol] + hydrogenphosphate [cytosol]

587. Glycylproline diffusion extracellular to periplasm (GLYPROtex)
   Glycylproline [extracellular space] <=> Glycylproline [periplasm]

588. Glycyl-L-proline transport via ABC system, periplasmatic (GLYPROabcpp)
   ATP [cytosol] + Glycylproline [periplasm] + Water [cytosol] => ADP [cytosol] + Glycylproline [cytosol] + proton [cytosol] + hydrogenphosphate [cytosol]

589. Glycyl-L-tyrosine diffusion extracellular to periplasm (GLYTYRtex)
   Glycyl-L-tyrosine [extracellular space] <=> Glycyl-L-tyrosine [periplasm]

590. Glycyl-L-tyrosine transport via ABC system, periplasmatic (GLYTYRabcpp)
   ATP [cytosol] + Glycyl-L-tyrosine [periplasm] + Water [cytosol] => ADP [cytosol] + Glycyl-L-tyrosine [cytosol] + proton [cytosol] + hydrogenphosphate [cytosol]

591. Glycine diffusion extracellular to periplasm (GLYtex)
   Glycine [extracellular space] <=> Glycine [periplasm]

592. Glycine Reversible Transport via Proton Symport, periplasmatic (GLYt2rpp)
   Glycine [periplasm] + proton [periplasm] <=> Glycine [cytosol] + proton [cytosol]

593. Gemfibrozil 1-O-Beta-Glucuronide diffusion extracellular to periplasm (GMFL_GLCtex)
   Gemfibrozil 1-O-Beta-Glucuronide [extracellular space] <=> Gemfibrozil 1-O-Beta-Glucuronide [periplasm]

594. Glucuronate transport in via proton symport Gemfibrozil 1-O-Beta-Glucuronide, periplasmatic (GMFL_GLCt2pp)
   Gemfibrozil 1-O-Beta-Glucuronide [periplasm] + proton [periplasm] => Gemfibrozil 1-O-Beta-Glucuronide [cytosol] + proton [cytosol]

595. M3 Glucuronide diffusion extracellular to periplasm (GMFL_MIII_GLCtex)
   M3 Glucuronide [extracellular space] <=> M3 Glucuronide [periplasm]

596. Glucuronate transport in via proton symport M3 Glucuronide, periplasmatic (GMFL_MIII_GLCt2pp)
   M3 Glucuronide [periplasm] + proton [periplasm] => M3 Glucuronide [cytosol] + proton [cytosol]

597. beta-glucuronidase reaction product export Gemfibrozil M3 (Benzoic Acid Metabolite), periplasmatic (GMFL_MIIItepp)
   Gemfibrozil M3 (Benzoic Acid Metabolite) [cytosol] => Gemfibrozil M3 (Benzoic Acid Metabolite) [periplasm]

598. Gemfibrozil M3 (Benzoic Acid Metabolite) diffusion extracellular to periplasm (GMFL_MIIItex)
   Gemfibrozil M3 (Benzoic Acid Metabolite) [extracellular space] <=> Gemfibrozil M3 (Benzoic Acid Metabolite) [periplasm]

599. M2 Glucuronide diffusion extracellular to periplasm (GMFL_MII_GLCtex)
   M2 Glucuronide [extracellular space] <=> M2 Glucuronide [periplasm]

600. Glucuronate transport in via proton symport M2 Glucuronide, periplasmatic (GMFL_MII_GLCt2pp)
   M2 Glucuronide [periplasm] + proton [periplasm] => M2 Glucuronide [cytosol] + proton [cytosol]

601. beta-glucuronidase reaction product export Gemfibrozil M2 (Benzyl Alcohol Metabolite), periplasmatic (GMFL_MIItepp)
   Gemfibrozil M2 (Benzyl Alcohol Metabolite) [cytosol] => Gemfibrozil M2 (Benzyl Alcohol Metabolite) [periplasm]

602. Gemfibrozil M2 (Benzyl Alcohol Metabolite) diffusion extracellular to periplasm (GMFL_MIItex)
   Gemfibrozil M2 (Benzyl Alcohol Metabolite) [extracellular space] <=> Gemfibrozil M2 (Benzyl Alcohol Metabolite) [periplasm]

603. M1 Glucuronide diffusion extracellular to periplasm (GMFL_MI_GLCtex)
   M1 Glucuronide [extracellular space] <=> M1 Glucuronide [periplasm]

604. Glucuronate transport in via proton symport M1 Glucuronide, periplasmatic (GMFL_MI_GLCt2pp)
   M1 Glucuronide [periplasm] + proton [periplasm] => M1 Glucuronide [cytosol] + proton [cytosol]

605. beta-glucuronidase reaction product export Gemfibrozil M1 (4-Ring Hydroxylated Metabolite), periplasmatic (GMFL_MItepp)
   Gemfibrozil M1 (4-Ring Hydroxylated Metabolite) [cytosol] => Gemfibrozil M1 (4-Ring Hydroxylated Metabolite) [periplasm]

606. Gemfibrozil M1 (4-Ring Hydroxylated Metabolite) diffusion extracellular to periplasm (GMFL_MItex)
   Gemfibrozil M1 (4-Ring Hydroxylated Metabolite) [extracellular space] <=> Gemfibrozil M1 (4-Ring Hydroxylated Metabolite) [periplasm]

607. beta-glucuronidase reaction product export Gemfibrozil, periplasmatic (GMFLtepp)
   Gemfibrozil [cytosol] => Gemfibrozil [periplasm]

608. Gemfibrozil diffusion extracellular to periplasm (GMFLtex)
   Gemfibrozil [extracellular space] <=> Gemfibrozil [periplasm]

609. Guanosine diffusion extracellular to periplasm (GSNtex)
   Guanosine [extracellular space] <=> Guanosine [periplasm]

610. Guanosine Transport in via Proton Symport Reversible, periplasmatic (GSNt2rpp)
   Guanosine [periplasm] + proton [periplasm] <=> Guanosine [cytosol] + proton [cytosol]

611. glucuronide-thiomethyl-acetaminophen conjugate diffusion extracellular to periplasm (GTACMPtex)
   glucuronide-thiomethyl-acetaminophen conjugate [extracellular space] <=> glucuronide-thiomethyl-acetaminophen conjugate [periplasm]

612. Glucuronate transport in via proton symport glucuronide-thiomethyl-acetaminophen conjugate, periplasmatic (GTACMPt2pp)
   glucuronide-thiomethyl-acetaminophen conjugate [periplasm] + proton [periplasm] => glucuronide-thiomethyl-acetaminophen conjugate [cytosol] + proton [cytosol]

613. Water diffusion extracellular to periplasm (H2Otex)
   Water [extracellular space] <=> Water [periplasm]

614. H2O Transport via Diffusion, periplasmatic (H2Otpp)
   Water [periplasm] <=> Water [cytosol]

615. hydrogen transport, periplasmatic (H2tdpp)
   Hydrogen [cytosol] <=> Hydrogen [periplasm]

616. Hydrogen diffusion extracellular to periplasm (H2tex)
   Hydrogen [extracellular space] <=> Hydrogen [periplasm]

617. Hexadecanoate (n-C16:0) diffusion extracellular to periplasm (HDCAtex)
   Hexadecanoate (n-C16:0) [extracellular space] <=> Hexadecanoate (n-C16:0) [periplasm]

618. Hexadecanoate transport via proton symport, periplasmatic (HDCAt2pp)
   proton [periplasm] + Hexadecanoate (n-C16:0) [periplasm] => proton [cytosol] + Hexadecanoate (n-C16:0) [cytosol]

619. hexanesulfonate diffusion extracellular to periplasm (HEXStex)
   hexanesulfonate [extracellular space] <=> hexanesulfonate [periplasm]

620. hexanesulfonate transport via ABC system, periplasmatic (HEXSabcpp)
   ATP [cytosol] + Water [cytosol] + hexanesulfonate [periplasm] => ADP [cytosol] + proton [cytosol] + hexanesulfonate [cytosol] + hydrogenphosphate [cytosol]

621. Mercury (Hg+2) ABC transporter, periplasmatic (HG2abcpp)
   ATP [cytosol] + Water [cytosol] + Hg2+ [cytosol] => ADP [cytosol] + proton [cytosol] + Hg2+ [periplasm] + hydrogenphosphate [cytosol]

622. Hg2+ diffusion extracellular to periplasm (HG2tex)
   Hg2+ [extracellular space] <=> Hg2+ [periplasm]

623. L-histidine diffusion extracellular to periplasm (HIS_Ltex)
   L-histidine [extracellular space] <=> L-histidine [periplasm]

624. Transport of L-Histidine by Y+ Transporter, periplasmatic (HISCAT1pp)
   L-histidine [cytosol] <=> L-histidine [periplasm]

625. L-histidine transport via ABC system, periplasmatic (HISabcpp), EC 3.6.3.21
   ATP [cytosol] + Water [cytosol] + L-histidine [periplasm] => ADP [cytosol] + proton [cytosol] + L-histidine [cytosol] + hydrogenphosphate [cytosol]

626. L histidine transport in via proton symport, periplasmatic (HISt2pp)
   proton [periplasm] + L-histidine [periplasm] => proton [cytosol] + L-histidine [cytosol]

627. Hesperetin 3,7-Diglucuronide diffusion extracellular to periplasm (HST_37_DIGLCtex)
   Hesperetin 3,7-Diglucuronide [extracellular space] <=> Hesperetin 3,7-Diglucuronide [periplasm]

628. Glucuronate transport in via proton symport Hesperetin 3 7-Diglucuronide, periplasmatic (HST_37_DIGLCt2pp)
   proton [periplasm] + Hesperetin 3,7-Diglucuronide [periplasm] => proton [cytosol] + Hesperetin 3,7-Diglucuronide [cytosol]

629. Hesperetin 3-O-Glucuronide 7-Sulfate diffusion extracellular to periplasm (HST_3GLC_7Stex)
   Hesperetin 3-O-Glucuronide 7-Sulfate [extracellular space] <=> Hesperetin 3-O-Glucuronide 7-Sulfate [periplasm]

630. Glucuronate transport in via proton symport Hesperetin 3-O-Glucuronide 7-Sulfate, periplasmatic (HST_3GLC_7St2pp)
   proton [periplasm] + Hesperetin 3-O-Glucuronide 7-Sulfate [periplasm] => proton [cytosol] + Hesperetin 3-O-Glucuronide 7-Sulfate [cytosol]

631. Hesperetin 3-O-Glucuronide (Aglycone Of Hesperidin) diffusion extracellular to periplasm (HST_3_GLCtex)
   Hesperetin 3-O-Glucuronide (Aglycone Of Hesperidin) [extracellular space] <=> Hesperetin 3-O-Glucuronide (Aglycone Of Hesperidin) [periplasm]

632. Glucuronate transport in via proton symport Hesperetin 3-O-Glucuronide (Aglycone Of Hesperidin), periplasmatic (HST_3_GLCt2pp)
   proton [periplasm] + Hesperetin 3-O-Glucuronide (Aglycone Of Hesperidin) [periplasm] => proton [cytosol] + Hesperetin 3-O-Glucuronide (Aglycone Of Hesperidin) [cytosol]

633. beta-glucuronidase reaction product export Hesperetin 3-O-Glucuronide (Aglycone Of Hesperidin), periplasmatic (HST_3_GLCtepp)
   Hesperetin 3-O-Glucuronide (Aglycone Of Hesperidin) [cytosol] => Hesperetin 3-O-Glucuronide (Aglycone Of Hesperidin) [periplasm]

634. beta-glucuronidase reaction product export Hesperetin 3-O-Sulfate, periplasmatic (HST_3_Stepp)
   Hesperetin 3-O-Sulfate [cytosol] => Hesperetin 3-O-Sulfate [periplasm]

635. Hesperetin 3-O-Sulfate diffusion extracellular to periplasm (HST_3_Stex)
   Hesperetin 3-O-Sulfate [extracellular space] <=> Hesperetin 3-O-Sulfate [periplasm]

636. Hesperetin 7-O-Glucuronide 3-Sulfate diffusion extracellular to periplasm (HST_7GLC_3Stex)
   Hesperetin 7-O-Glucuronide 3-Sulfate [extracellular space] <=> Hesperetin 7-O-Glucuronide 3-Sulfate [periplasm]

637. Glucuronate transport in via proton symport Hesperetin 7-O-Glucuronide 3-Sulfate, periplasmatic (HST_7GLC_3St2pp)
   proton [periplasm] + Hesperetin 7-O-Glucuronide 3-Sulfate [periplasm] => proton [cytosol] + Hesperetin 7-O-Glucuronide 3-Sulfate [cytosol]

638. Hesperetin 7-O-Glucuronide (Aglycone Of Hesperidin) diffusion extracellular to periplasm (HST_7_GLCtex)
   Hesperetin 7-O-Glucuronide (Aglycone Of Hesperidin) [extracellular space] <=> Hesperetin 7-O-Glucuronide (Aglycone Of Hesperidin) [periplasm]

639. Glucuronate transport in via proton symport Hesperetin 7-O-Glucuronide (Aglycone Of Hesperidin), periplasmatic (HST_7_GLCt2pp)
   proton [periplasm] + Hesperetin 7-O-Glucuronide (Aglycone Of Hesperidin) [periplasm] => proton [cytosol] + Hesperetin 7-O-Glucuronide (Aglycone Of Hesperidin) [cytosol]

640. beta-glucuronidase reaction product export Hesperetin 7-O-Glucuronide (Aglycone Of Hesperidin), periplasmatic (HST_7_GLCtepp)
   Hesperetin 7-O-Glucuronide (Aglycone Of Hesperidin) [cytosol] => Hesperetin 7-O-Glucuronide (Aglycone Of Hesperidin) [periplasm]

641. beta-glucuronidase reaction product export Hesperetin 7-O-Sulfate, periplasmatic (HST_7_Stepp)
   Hesperetin 7-O-Sulfate [cytosol] => Hesperetin 7-O-Sulfate [periplasm]

642. Hesperetin 7-O-Sulfate diffusion extracellular to periplasm (HST_7_Stex)
   Hesperetin 7-O-Sulfate [extracellular space] <=> Hesperetin 7-O-Sulfate [periplasm]

643. beta-glucuronidase reaction product export Hesperetin, periplasmatic (HSTtepp)
   Hesperetin [cytosol] => Hesperetin [periplasm]

644. Hesperetin diffusion extracellular to periplasm (HSTtex)
   Hesperetin [extracellular space] <=> Hesperetin [periplasm]

645. Hypoxanthine diffusion extracellular to periplasm (HXANtex)
   Hypoxanthine [extracellular space] <=> Hypoxanthine [periplasm]

646. Hypoxanthine transport irreversible, periplasmatic (HYXNtipp)
   Hypoxanthine [periplasm] => Hypoxanthine [cytosol]

647. proton diffusion extracellular to periplasm (Htex)
   proton [extracellular space] <=> proton [periplasm]

648. ibuprofen acyl glucuronide diffusion extracellular to periplasm (IBUPGLUCtex)
   ibuprofen acyl glucuronide [extracellular space] <=> ibuprofen acyl glucuronide [periplasm]

649. Glucuronate transport in via proton symport ibuprofen acyl glucuronide, periplasmatic (IBUPGLUCt2pp)
   proton [periplasm] + ibuprofen acyl glucuronide [periplasm] => proton [cytosol] + ibuprofen acyl glucuronide [cytosol]

650. beta-glucuronidase reaction product export ibuprofen-S, periplasmatic (IBUP_Stepp)
   ibuprofen-S [cytosol] => ibuprofen-S [periplasm]

651. ibuprofen-S diffusion extracellular to periplasm (IBUP_Stex)
   ibuprofen-S [extracellular space] <=> ibuprofen-S [periplasm]

652. L-Idonate diffusion extracellular to periplasm (IDON_Ltex)
   L-Idonate [extracellular space] <=> L-Idonate [periplasm]

653. L-idonate transport via proton symport, reversible, periplasmatic (IDONt2rpp), EC 3.6.3
   proton [periplasm] + L-Idonate [periplasm] <=> proton [cytosol] + L-Idonate [cytosol]

654. L-isoleucine diffusion extracellular to periplasm (ILE_Ltex)
   L-isoleucine [extracellular space] <=> L-isoleucine [periplasm]

655. L-isoleucine transport via ABC system, periplasmatic (ILEabcpp)
   ATP [cytosol] + Water [cytosol] + L-isoleucine [periplasm] => ADP [cytosol] + proton [cytosol] + L-isoleucine [cytosol] + hydrogenphosphate [cytosol]

656. L-isoleucine reversible transport via proton symport, periplasmatic (ILEt2rpp)
   proton [periplasm] + L-isoleucine [periplasm] <=> proton [cytosol] + L-isoleucine [cytosol]

657. Indomethacin Glucuronide diffusion extracellular to periplasm (IMN_GLCtex)
   Indomethacin Glucuronide [extracellular space] <=> Indomethacin Glucuronide [periplasm]

658. Glucuronate transport in via proton symport Indomethacin Glucuronide, periplasmatic (IMN_GLCt2pp)
   proton [periplasm] + Indomethacin Glucuronide [periplasm] => proton [cytosol] + Indomethacin Glucuronide [cytosol]

659. beta-glucuronidase reaction product export Indomethacin, periplasmatic (IMNtepp)
   Indomethacin [cytosol] => Indomethacin [periplasm]

660. Indomethacin diffusion extracellular to periplasm (IMNtex)
   Indomethacin [extracellular space] <=> Indomethacin [periplasm]

661. indole-3-acetate diffusion extracellular to periplasm (IND3ACtex)
   indole-3-acetate [extracellular space] <=> indole-3-acetate [periplasm]

662. Indole-3-acetate transport in via proton symport reversible, periplasmatic (IND3ACt2rpp)
   proton [periplasm] + indole-3-acetate [periplasm] <=> proton [cytosol] + indole-3-acetate [cytosol]

663. Indole diffusion extracellular to periplasm (INDOLEtex)
   Indole [extracellular space] <=> Indole [periplasm]

664. Indole transport via proton symport, reversible, periplasmatic (INDOLEt2rpp)
   proton [periplasm] + Indole [periplasm] <=> proton [cytosol] + Indole [cytosol]

665. Inosine diffusion extracellular to periplasm (INStex)
   Inosine [extracellular space] <=> Inosine [periplasm]

666. Inosine Transport in via Proton Symport, Reversible, periplasmatic (INSt2pp)
   proton [periplasm] + Inosine [periplasm] <=> proton [cytosol] + Inosine [cytosol]

667. Indanyl Glucuronide M1 diffusion extracellular to periplasm (INV_M1tex)
   Indanyl Glucuronide M1 [extracellular space] <=> Indanyl Glucuronide M1 [periplasm]

668. Glucuronate transport in via proton symport Indanyl Glucuronide M1, periplasmatic (INV_M1t2pp)
   proton [periplasm] + Indanyl Glucuronide M1 [periplasm] => proton [cytosol] + Indanyl Glucuronide M1 [cytosol]

669. beta-glucuronidase reaction product export Indinavir, periplasmatic (INVtepp)
   Indinavir [cytosol] => Indinavir [periplasm]

670. Indinavir diffusion extracellular to periplasm (INVtex)
   Indinavir [extracellular space] <=> Indinavir [periplasm]

671. Isethionic acid diffusion extracellular to periplasm (ISETACtex)
   Isethionic acid [extracellular space] <=> Isethionic acid [periplasm]

672. isethionate transport via ABC system, periplasmatic (ISETACabcpp)
   ATP [cytosol] + Water [cytosol] + Isethionic acid [periplasm] => ADP [cytosol] + proton [cytosol] + Isethionic acid [cytosol] + hydrogenphosphate [cytosol]

673. Isoniazid diffusion extracellular to periplasm (ISNZDtex)
   Isoniazid [extracellular space] <=> Isoniazid [periplasm]

674. Isoniazid permease, periplasmatic (ISNZDppp)
   Isoniazid [periplasm] <=> Isoniazid [cytosol]

675. Isosorbide 5-Mononitrate 2-Beta-D-Glucuronide diffusion extracellular to periplasm (ISOSORBIDE_5MN_GLCtex)
   Isosorbide 5-Mononitrate 2-Beta-D-Glucuronide [extracellular space] <=> Isosorbide 5-Mononitrate 2-Beta-D-Glucuronide [periplasm]

676. Glucuronate transport in via proton symport Isosorbide 5-Mononitrate 2-Beta-D-Glucuronide, periplasmatic (ISOSORBIDE_5MN_GLCt2pp)
   proton [periplasm] + Isosorbide 5-Mononitrate 2-Beta-D-Glucuronide [periplasm] => proton [cytosol] + Isosorbide 5-Mononitrate 2-Beta-D-Glucuronide [cytosol]

677. beta-glucuronidase reaction product export Isosorbide 5-Mononitrate, periplasmatic (ISOSORBIDE_5MNtepp)
   Isosorbide 5-Mononitrate [cytosol] => Isosorbide 5-Mononitrate [periplasm]

678. Isosorbide 5-Mononitrate  diffusion extracellular to periplasm (ISOSORBIDE_5MNtex)
   Isosorbide 5-Mononitrate [extracellular space] <=> Isosorbide 5-Mononitrate [periplasm]

679. Ketoprofen Glucuronide diffusion extracellular to periplasm (KPROFEN_GLCtex)
   Ketoprofen Glucuronide [extracellular space] <=> Ketoprofen Glucuronide [periplasm]

680. Glucuronate transport in via proton symport Ketoprofen Glucuronide, periplasmatic (KPROFEN_GLCt2pp)
   proton [periplasm] + Ketoprofen Glucuronide [periplasm] => proton [cytosol] + Ketoprofen Glucuronide [cytosol]

681. beta-glucuronidase reaction product export Ketoprofen (2-(3-Benzoylphenyl)Propionic Acid), periplasmatic (KPROFENtepp)
   Ketoprofen (2-(3-Benzoylphenyl)Propionic Acid) [cytosol] => Ketoprofen (2-(3-Benzoylphenyl)Propionic Acid) [periplasm]

682. Ketoprofen (2-(3-Benzoylphenyl)Propionic Acid) diffusion extracellular to periplasm (KPROFENtex)
   Ketoprofen (2-(3-Benzoylphenyl)Propionic Acid) [extracellular space] <=> Ketoprofen (2-(3-Benzoylphenyl)Propionic Acid) [periplasm]

683. potassium diffusion extracellular to periplasm (Ktex)
   potassium [extracellular space] <=> potassium [periplasm]

684. potassium transport via uniport reversible (facilitated diffusion), periplasmatic (Kt1rpp)
   potassium [periplasm] <=> potassium [cytosol]

685. potassium proton antiporter irreversible, periplasmatic (Kt3pp)
   proton [periplasm] + potassium [cytosol] => proton [cytosol] + potassium [periplasm]

686. Lactulose diffusion extracellular to periplasm (LACTLtex)
   Lactulose [extracellular space] <=> Lactulose [periplasm]

687. Lactulose transport via proton symport, periplasmatic (LACTLtpp)
   proton [periplasm] + Lactulose [periplasm] <=> proton [cytosol] + Lactulose [cytosol]

688. D-lactate diffusion extracellular to periplasm (LAC_Dtex)
   D-lactate [extracellular space] <=> D-lactate [periplasm]

689. D-Lactate Transport via Proton Symport, periplasmatic (D_LACt2pp)
   proton [periplasm] + D-lactate [periplasm] <=> proton [cytosol] + D-lactate [cytosol]

690. L-lactate diffusion extracellular to periplasm (LAC_Ltex)
   L-lactate [extracellular space] <=> L-lactate [periplasm]

691. L-Lactate Reversible Transport via Proton Symport, periplasmatic (L_LACt2rpp)
   proton [periplasm] + L-lactate [periplasm] <=> proton [cytosol] + L-lactate [cytosol]

692. Lactose diffusion extracellular to periplasm (LCTStex)
   Lactose [extracellular space] <=> Lactose [periplasm]

693. lactose transport via ABC system (import), periplasmatic (LCTSabcpp)
   ATP [cytosol] + Water [cytosol] + Lactose [periplasm] => ADP [cytosol] + proton [cytosol] + Lactose [cytosol] + hydrogenphosphate [cytosol]

694. Lactose transport via proton symport, periplasmatic (LCTStpp)
   proton [periplasm] + Lactose [periplasm] <=> proton [cytosol] + Lactose [cytosol]

695. L-cysteate(1-) diffusion extracellular to periplasm (LCYSTtex)
   L-cysteate(1-) [extracellular space] <=> L-cysteate(1-) [periplasm]

696. L-cysteate transport via ABC system, periplasmatic (LCYSTabcpp)
   L-cysteate(1-) [periplasm] + ATP [cytosol] + Water [cytosol] => L-cysteate(1-) [cytosol] + ADP [cytosol] + proton [cytosol] + hydrogenphosphate [cytosol]

697. L-leucine diffusion extracellular to periplasm (LEU_Ltex)
   L-leucine [extracellular space] <=> L-leucine [periplasm]

698. L-leucine transport via ABC system, periplasmatic (LEUabcpp)
   ATP [cytosol] + Water [cytosol] + L-leucine [periplasm] => ADP [cytosol] + proton [cytosol] + L-leucine [cytosol] + hydrogenphosphate [cytosol]

699. L-leucine reversible transport via proton symport, periplasmatic (LEUt2rpp)
   proton [periplasm] + L-leucine [periplasm] <=> proton [cytosol] + L-leucine [cytosol]

700. beta-glucuronidase reaction product export Losartan-E3174/ losartan-M6, periplasmatic (LST4EXPtepp)
   Losartan-E3174/ losartan-M6 [cytosol] => Losartan-E3174/ losartan-M6 [periplasm]

701. Losartan-E3174/ losartan-M6 diffusion extracellular to periplasm (LST4EXPtex)
   Losartan-E3174/ losartan-M6 [extracellular space] <=> Losartan-E3174/ losartan-M6 [periplasm]

702. Losartan-N1-glucuronide diffusion extracellular to periplasm (LSTN1GLUCtex)
   Losartan-N1-glucuronide [extracellular space] <=> Losartan-N1-glucuronide [periplasm]

703. Glucuronate transport in via proton symport Losartan-N1-glucuronide, periplasmatic (LSTN1GLUCt2pp)
   proton [periplasm] + Losartan-N1-glucuronide [periplasm] => proton [cytosol] + Losartan-N1-glucuronide [cytosol]

704. Losartan-M4 (glucuronide derivative) diffusion extracellular to periplasm (LSTNM4tex)
   Losartan-M4 (glucuronide derivative) [extracellular space] <=> Losartan-M4 (glucuronide derivative) [periplasm]

705. Glucuronate transport in via proton symport Losartan-M4 (glucuronide derivative), periplasmatic (LSTNM4t2pp)
   proton [periplasm] + Losartan-M4 (glucuronide derivative) [periplasm] => proton [cytosol] + Losartan-M4 (glucuronide derivative) [cytosol]

706. Losartan-N2-glucuronide / Losartan-M7 diffusion extracellular to periplasm (LSTNM7tex)
   Losartan-N2-glucuronide / Losartan-M7 [extracellular space] <=> Losartan-N2-glucuronide / Losartan-M7 [periplasm]

707. Glucuronate transport in via proton symport Losartan-N2-glucuronide / Losartan-M7, periplasmatic (LSTNM7t2pp)
   proton [periplasm] + Losartan-N2-glucuronide / Losartan-M7 [periplasm] => proton [cytosol] + Losartan-N2-glucuronide / Losartan-M7 [cytosol]

708. beta-glucuronidase reaction product export Losartan, periplasmatic (LSTNtepp)
   Losartan [cytosol] => Losartan [periplasm]

709. Losartan diffusion extracellular to periplasm (LSTNtex)
   Losartan [extracellular space] <=> Losartan [periplasm]

710. Glycodeoxycholic Acid diffusion extracellular to periplasm (M01989tex)
   Glycodeoxycholic Acid [extracellular space] <=> Glycodeoxycholic Acid [periplasm]

711. Maltohexaose diffusion extracellular to periplasm (MALTHXtex)
   Maltohexaose [extracellular space] <=> Maltohexaose [periplasm]

712. maltohexaose transport via ABC system, periplasmatic (MALTHXabcpp)
   ATP [cytosol] + Water [cytosol] + Maltohexaose [periplasm] => ADP [cytosol] + proton [cytosol] + Maltohexaose [cytosol] + hydrogenphosphate [cytosol]

713. maltotriose diffusion extracellular to periplasm (MALTTRtex)
   maltotriose [extracellular space] <=> maltotriose [periplasm]

714. Maltotriose transport via ABC system, periplasmatic (MALTTRabcpp), EC 3.6.3
   ATP [cytosol] + Water [cytosol] + maltotriose [periplasm] => ADP [cytosol] + proton [cytosol] + maltotriose [cytosol] + hydrogenphosphate [cytosol]

715. Maltose diffusion extracellular to periplasm (MALTtex)
   Maltose [extracellular space] <=> Maltose [periplasm]

716. maltose transport via ABC system, periplasmatic (MALTabcpp), EC 3.6.3.19
   ATP [cytosol] + Water [cytosol] + Maltose [periplasm] => ADP [cytosol] + proton [cytosol] + Maltose [cytosol] + hydrogenphosphate [cytosol]

717. maltose transport via PEP:Pyr PTS, periplasmatic (MALTptspp)
   Maltose [periplasm] + Phosphoenolpyruvate [cytosol] => Maltose 6-phosphate [cytosol] + Pyruvate [cytosol]

718. (S)-malate(2-) diffusion extracellular to periplasm (MAL_Ltex)
   L-malate [extracellular space] <=> L-malate [periplasm]

719. Malate transport via proton symport (2 H), periplasmatic (MALt2_2pp)
   2 proton [periplasm] + L-malate [periplasm] => 2 proton [cytosol] + L-malate [cytosol]

720. L-malate reversible transport via proton symport, periplasmatic (MALt2rpp)
   proton [periplasm] + L-malate [periplasm] <=> proton [cytosol] + L-malate [cytosol]

721. D-Mannose 6-phosphate diffusion extracellular to periplasm (MAN6Ptex)
   D-Mannose 6-phosphate [extracellular space] <=> D-Mannose 6-phosphate [periplasm]

722. Mannose-6-phosphate transport via phosphate antiport, periplasmatic (MAN6Pt6_2pp)
   D-Mannose 6-phosphate [periplasm] + 2 hydrogenphosphate [cytosol] => D-Mannose 6-phosphate [cytosol] + 2 hydrogenphosphate [periplasm]

723. mannotriose (beta-1,4) diffusion extracellular to periplasm (MANTRtex)
   mannotriose (beta-1,4) [extracellular space] <=> mannotriose (beta-1,4) [periplasm]

724. mannotriose transport via ABC transporter, periplasmatic (MANTRabcpp)
   ATP [cytosol] + Water [cytosol] + mannotriose (beta-1,4) [periplasm] => ADP [cytosol] + proton [cytosol] + mannotriose (beta-1,4) [cytosol] + hydrogenphosphate [cytosol]

725. D-Mannose diffusion extracellular to periplasm (MANtex)
   D-Mannose [extracellular space] <=> D-Mannose [periplasm]

726. mannose transport via ABC transporter, periplasmatic (MANabcpp)
   ATP [cytosol] + Water [cytosol] + D-Mannose [periplasm] => ADP [cytosol] + proton [cytosol] + D-Mannose [cytosol] + hydrogenphosphate [cytosol]

727. D-mannose transport via PEP:Pyr PTS, periplasmatic (MANptspp)
   D-Mannose [periplasm] + Phosphoenolpyruvate [cytosol] => D-Mannose 6-phosphate [cytosol] + Pyruvate [cytosol]

728. Midazolam-Glucuronide diffusion extracellular to periplasm (MDZGLCtex)
   Midazolam-Glucuronide [extracellular space] <=> Midazolam-Glucuronide [periplasm]

729. Glucuronate transport in via proton symport Midazolam-glucuronide, periplasmatic (MDZGLCt2pp)
   proton [periplasm] + Midazolam-Glucuronide [periplasm] => proton [cytosol] + Midazolam-Glucuronide [cytosol]

730. Midazolam Glucuronide diffusion extracellular to periplasm (MDZ_GLCtex)
   Midazolam Glucuronide [extracellular space] <=> Midazolam Glucuronide [periplasm]

731. Glucuronate transport in via proton symport Midazolam Glucuronide, periplasmatic (MDZ_GLCt2pp)
   proton [periplasm] + Midazolam Glucuronide [periplasm] => proton [cytosol] + Midazolam Glucuronide [cytosol]

732. beta-glucuronidase reaction product export Midazolam, periplasmatic (MDZtepp)
   Midazolam [cytosol] => Midazolam [periplasm]

733. Midazolam diffusion extracellular to periplasm (MDZtex)
   Midazolam [extracellular space] <=> Midazolam [periplasm]

734. Melibiose diffusion extracellular to periplasm (MELIBtex)
   Melibiose [extracellular space] <=> Melibiose [periplasm]

735. Melibiose transport in via symport, reversible, periplasmatic (MELIBt2rpp)
   proton [periplasm] + Melibiose [periplasm] <=> proton [cytosol] + Melibiose [cytosol]

736. methanol diffusion extracellular to periplasm (MEOHtex)
   methanol [extracellular space] <=> methanol [periplasm]

737. Methanol Diffusion, periplasmatic (MEOHt2pp)
   methanol [periplasm] <=> methanol [cytosol]

738. L-methionyl-L-alanine diffusion extracellular to periplasm (METALAtex)
   L-methionyl-L-alanine [extracellular space] <=> L-methionyl-L-alanine [periplasm]

739. L-methionyl-L-alanine transport via ABC system, periplasmatic (METALAabcpp)
   ATP [cytosol] + Water [cytosol] + L-methionyl-L-alanine [periplasm] => ADP [cytosol] + proton [cytosol] + L-methionyl-L-alanine [cytosol] + hydrogenphosphate [cytosol]

740. L-methionine-R-sulfoxide diffusion extracellular to periplasm (METSOX_R_Ltex)
   L-methionine-R-sulfoxide [extracellular space] <=> L-methionine-R-sulfoxide [periplasm]

741. L-methionine R-oxide transport via ABC system, periplasmatic (METSOX2abcpp)
   ATP [cytosol] + Water [cytosol] + L-methionine-R-sulfoxide [periplasm] => ADP [cytosol] + proton [cytosol] + L-methionine-R-sulfoxide [cytosol] + hydrogenphosphate [cytosol]

742. L-Methionine Sulfoxide diffusion extracellular to periplasm (METSOX_S_Ltex)
   L-Methionine Sulfoxide [extracellular space] <=> L-Methionine Sulfoxide [periplasm]

743. L-methionine S-oxide transport via ABC system, periplasmatic (METSOX1abcpp)
   ATP [cytosol] + Water [cytosol] + L-Methionine Sulfoxide [periplasm] => ADP [cytosol] + proton [cytosol] + L-Methionine Sulfoxide [cytosol] + hydrogenphosphate [cytosol]

744. D-Methionine diffusion extracellular to periplasm (MET_Dtex)
   D-Methionine [extracellular space] <=> D-Methionine [periplasm]

745. D-methionine transport via ABC system, periplasmatic (METDabcpp)
   ATP [cytosol] + Water [cytosol] + D-Methionine [periplasm] => ADP [cytosol] + proton [cytosol] + D-Methionine [cytosol] + hydrogenphosphate [cytosol]

746. L-methionine diffusion extracellular to periplasm (MET_Ltex)
   L-methionine [extracellular space] <=> L-methionine [periplasm]

747. magnesium diffusion extracellular to periplasm (MG2tex)
   magnesium [extracellular space] <=> magnesium [periplasm]

748. magnesium transport via ABC system, periplasmatic (MG2abcpp)
   ATP [cytosol] + Water [cytosol] + magnesium [periplasm] => ADP [cytosol] + proton [cytosol] + magnesium [cytosol] + hydrogenphosphate [cytosol]

749. magnesium transport in/out via permease (no H+), periplasmatic (MGt5pp)
   magnesium [cytosol] <=> magnesium [periplasm]

750. Misonidazole Glucuronide diffusion extracellular to periplasm (MISO_GLCtex)
   Misonidazole Glucuronide [extracellular space] <=> Misonidazole Glucuronide [periplasm]

751. Glucuronate transport in via proton symport Misonidazole Glucuronide, periplasmatic (MISO_GLCt2pp)
   proton [periplasm] + Misonidazole Glucuronide [periplasm] => proton [cytosol] + Misonidazole Glucuronide [cytosol]

752. beta-glucuronidase reaction product export Misonidazole, periplasmatic (MISOtepp)
   Misonidazole [cytosol] => Misonidazole [periplasm]

753. Misonidazole diffusion extracellular to periplasm (MISOtex)
   Misonidazole [extracellular space] <=> Misonidazole [periplasm]

754. Menaquinone Secretion/ Uptake (Menaquinone 8), periplasmatic (MK8tpp)
   Menaquinone 8 [cytosol] <=> Menaquinone 8 [periplasm]

755. Menaquinone 8 diffusion extracellular to periplasm (MQN8tex)
   Menaquinone 8 [extracellular space] <=> Menaquinone 8 [periplasm]

756. Mn2+ diffusion extracellular to periplasm (MN2tex)
   Mn2+ [extracellular space] <=> Mn2+ [periplasm]

757. manganese transport in via proton symport, periplasmatic (MNt2pp)
   proton [periplasm] + Mn2+ [periplasm] => proton [cytosol] + Mn2+ [cytosol]

758. D-Mannitol diffusion extracellular to periplasm (MNLtex)
   D-Mannitol [extracellular space] <=> D-Mannitol [periplasm]

759. mannitol transport via PEP:Pyr PTS, periplasmatic (MNLptspp)
   D-Mannitol [periplasm] + Phosphoenolpyruvate [cytosol] => D-Mannitol 1-phosphate [cytosol] + Pyruvate [cytosol]